Glycolysis/gluconeogenesis in Pseudomonas fluorescens R124
Subsystem of AGORA2 Pseudomonas fluorescens R124, a genome-scale metabolic model of Pseudomonas fluorescens R124, version 2.01. It holds 27 reactions and 42 genes.
Reactions are grouped by the subsystem they have in other AGORA2 strains.

reaction | equation | compartment | EC | gene rule | PMID
alcohol dehydrogenase (ethanol) | Ethanol + Nicotinamide adenine dinucleotide <-> Acetaldehyde + proton + Nicotinamide adenine dinucleotide - reduced | cytoplasm | 1.1.1.1, 1.1.1.71 | I1A_RS06505 or I1A_RS13175 or I1A_RS19655 or I1A_RS13165 or I1A_RS24850 or I1A_RS17175 | -
Aldehyde Dehydrogenase (Acetaldehyde, NAD) | Acetaldehyde + Water + Nicotinamide adenine dinucleotide -> Acetate + 2 proton + Nicotinamide adenine dinucleotide - reduced | cytoplasm | 1.2.1.3, 1.2.1.5 | I1A_RS15875 or I1A_RS25925 or I1A_RS26865 or I1A_RS21425 or I1A_RS24145 | -
Acetyl Coenzyme A Synthetase | Acetate + ATP + Coenzyme A -> Acetyl-CoA + AMP + Diphosphate | cytoplasm | 6.2.1.1 | I1A_RS20520 or I1A_RS23255 | -
pyruvate dehydrogenase (dihydrolipoamide) reversible | S-Acetyldihydrolipoamide + Coenzyme A <-> Acetyl-CoA + dihydrolipoamide | cytoplasm | 2.3.1.12 | I1A_RS02240 | -
pyruvate dehydrogenase (dihydrolipoamide dehydrogenase) | dihydrolipoamide + Nicotinamide adenine dinucleotide -> proton + lipoamide + Nicotinamide adenine dinucleotide - reduced | cytoplasm | 1.8.1.4 | I1A_RS10870 or I1A_RS27580 or I1A_RS08050 | -
aldehyde dehydrogenase D glyceraldehyde NAD | D-Glyceraldehyde + Water + Nicotinamide adenine dinucleotide -> D-glycerate + 2 proton + Nicotinamide adenine dinucleotide - reduced | cytoplasm | - | I1A_RS25925 or I1A_RS15875 or I1A_RS26865 or I1A_RS21425 or I1A_RS24145 | -
Enolase | D-Glycerate 2-phosphate <-> Water + Phosphoenolpyruvate | cytoplasm | 4.2.1.11 | 743713.3.1114_3.peg | -
Pyruvate Kinase | ADP + proton + Phosphoenolpyruvate -> ATP + Pyruvate | cytoplasm | 2.7.1.40 | 743713.3.1589_36.peg or 743713.3.4220_36.peg | -
L-Lactate Dehydrogenase | L-lactate + Nicotinamide adenine dinucleotide <-> proton + Nicotinamide adenine dinucleotide - reduced + Pyruvate | cytoplasm | 1.1.1.27 | - | -
phosphoenolpyruvate synthase | ATP + Water + Pyruvate -> AMP + 2 proton + Phosphoenolpyruvate + hydrogenphosphate | cytoplasm | 2.7.9.2 | I1A_RS27035 or I1A_RS26735 or I1A_RS08875 | -
fructose-1-phosphate kinase | ATP + D-Fructose 1-phosphate -> ADP + D-Fructose 1,6-bisphosphate + proton | cytoplasm | 2.7.1.56 | unknown gene and I1A_RS03930 | -
Fructose-Bisphosphate Aldolase | D-Fructose 1,6-bisphosphate <-> Dihydroxyacetone phosphate + Glyceraldehyde 3-phosphate | cytoplasm | 4.1.2.13 | 743713.3.2627_4.peg or 743713.3.5051_5.peg | -
Triose-Phosphate Isomerase | Dihydroxyacetone phosphate <-> Glyceraldehyde 3-phosphate | cytoplasm | 5.3.1.1 | 743713.3.2625_45.peg or 743713.3.760_45.peg | -
Glyceraldehyde-3-Phosphate Dehydrogenase | Glyceraldehyde 3-phosphate + Nicotinamide adenine dinucleotide + hydrogenphosphate <-> 3-Phospho-D-glyceroyl phosphate + proton + Nicotinamide adenine dinucleotide - reduced | cytoplasm | 1.2.1.12, 1.2.1.59 | 743713.3.2450_13.peg or 743713.3.4143_11.peg | -
D-Glyceraldehyde-3-phosphate:NADP+ oxidoreductase(phosphorylating) | Glyceraldehyde 3-phosphate + Nicotinamide adenine dinucleotide phosphate + hydrogenphosphate <-> 3-Phospho-D-glyceroyl phosphate + proton + Nicotinamide adenine dinucleotide phosphate - reduced | cytoplasm | 1.2.1.13, 1.2.1.59 | 743713.3.2450_13.peg or 743713.3.3639_15.peg | -
Phosphoglycerate Kinase | 3-Phospho-D-glycerate + ATP <-> 3-Phospho-D-glyceroyl phosphate + ADP | cytoplasm | 2.7.2.3 | 743713.3.5054_30.peg | -
Fructose-Bisphosphatase | D-Fructose 1,6-bisphosphate + Water -> D-Fructose 6-phosphate + hydrogenphosphate | cytoplasm | 3.1.3.11 | 743713.3.336_8.peg | -
beta-D-Glucose 6-phosphate ketol-isomerase | beta-D-glucose 6-phosphate <-> D-Fructose 6-phosphate | cytoplasm | 5.3.1.9 | I1A_RS23250 | -
Phosphofructokinase | ATP + D-Fructose 6-phosphate -> ADP + D-Fructose 1,6-bisphosphate + proton | cytoplasm | 2.7.1.11 | - | -
Glucose-6-Phosphate Isomerase | D-Glucose 6-phosphate <-> D-Fructose 6-phosphate | cytoplasm | 5.3.1.9 | 743713.3.4601_27.peg | -
aldose 1-epimerase (glucose), reversible | beta D-glucose <-> D-glucose | cytoplasm | 5.1.3.3 | I1A_RS27295 or I1A_RS09615 or I1A_RS20910 | -
Hexokinase (D-Glucose:ATP) | ATP + D-glucose -> ADP + D-Glucose 6-phosphate + proton | cytoplasm | 2.7.1.1, 2.7.1.2 | I1A_RS20955 | -
alpha-D-Glucose 6-phosphate ketol-isomerase | D-Glucose 6-phosphate <-> beta-D-glucose 6-phosphate | cytoplasm | 5.3.1.9 | I1A_RS23250 | -
Phosphoglucomutase | D-Glucose 1-phosphate <-> D-Glucose 6-phosphate | cytoplasm | 5.4.2.2, 5.4.2.5, 5.4.2.8 | I1A_RS26905 or I1A_RS13940 | -
ATPD-glucose 6-phosphotransferase | ATP + beta D-glucose -> ADP + beta-D-glucose 6-phosphate + proton | cytoplasm | 2.7.1.1 | I1A_RS20955 | -
Phosphofructokinase | ATP + D-Tagatose 6-phosphate -> ADP + proton + D-Tagatose 1,6-biphosphate | cytoplasm | 2.7.1.11 | unknown gene and I1A_RS03930 | -
Phosphoglycerate Mutase | D-Glycerate 2-phosphate <-> 3-Phospho-D-glycerate | cytoplasm | 5.4.2.1, 5.4.2.11, 5.4.2.12 | 743713.3.318_34.peg | -